One subsystem of GCA_002222615.2 (dienerlab/2026_strain_course), a genome-scale metabolic model of an organism or community that the file does not name: 5 reactions and 3 genes.

reaction | equation | compartment | EC | gene rule | PMID
6-Phospho-D-gluconate hydro-lyase(2-dehydro-3-deoxy-6-phospho-D-gluconate-forming) | 6-Phospho-D-gluconate -> H2O + 2-Keto-3-deoxy-6-phosphogluconate | cytosol | 4.2.1.12 | CP022412_2_3584 | -
2-dehydro-3-deoxy-D-gluconate-6-phosphate D-glyceraldehyde-3-phosphate-lyase | 2-Keto-3-deoxy-6-phosphogluconate <-> Pyruvate + Glyceraldehyde3-phosphate | cytosol | 4.1.2.55, 4.1.2.14 | - | -
2-dehydro-3-deoxy-D-galactonate-6-phosphate D-glyceraldehyde-3-phosphate-lyase (pyruvate-forming) | 2-Dehydro-3-deoxy-D-galactonate 6-phosphate <-> Pyruvate + Glyceraldehyde3-phosphate | cytosol | 4.1.2.55, 4.1.2.14 | - | -
D-4-Hydroxy-2-oxoglutarate glyoxylate-lyase | (2R)-2-hydroxy-4-oxopentanedioate <-> Pyruvate + Glyoxalate | cytosol | 4.1.1.112 | CP022412_2_3280 or CP022412_2_3288 | -
6-Phospho-D-gluconate hydro-lyase(2-dehydro-3-deoxy-6-phospho-D-gluconate-forming) | 6-Phospho-D-gluconate -> H2O + 2-Dehydro-3-deoxy-D-galactonate 6-phosphate | cytosol | 4.2.1.12 | CP022412_2_3584 | -

Subsystem: Entner-Doudoroff shunt